Pathway: beta-Lactam resistance - Enterobacter sp. R4-368
KEGG pathway enr01501
Organism: Enterobacter sp. R4-368 (Prokaryotes > Bacteria > Enterobacteria > Enterobacter)
The steps and any description are KEGG's general ones. This genome's genes are matched to them by orthology.
Class: Human Diseases > Drug resistance: antimicrobial

Interactions and regulation (reference wiring, genes placed by orthology)
- Key: -> activation, -| inhibition, => induced expression, =| repressed expression, --- binding, -+- dissociation, ..> indirect effect, -/- lost interaction, ... state change.
- H650_23470 [ompF] -> beta-Lactam antibiotics
- beta-Lactam antibiotics -| mrcA; H650_22010 [mrdA]; H650_19250 [ftsI]; the complex of H650_18470 [acrB]/H650_20910 [acrB]/H650_01315 [adeB] + H650_18475 [acrA]/H650_20915 [acrA] + tolC group (tolC, H650_15455 [tolC], H650_02220 [oprM], H650_18465 [oprM])
- beta-Lactam antibiotics -> ampG; oppB group (oppB, oppD, H650_01745 [oppA], H650_02080 [oppA], H650_23640 [oppA], H650_01755 [oppC], H650_01765 [oppF]) (indirect effect)
- oppB group -> H650_24635 [nagZ] (indirect effect)
- ampG -> H650_24635 [nagZ] (indirect effect)
- H650_07110 [ompC]/H650_21505 [ompC] -> beta-Lactam antibiotics
- H650_01340 [adeS] -> H650_01315 [adeB] (indirect effect)
- H650_03175 [penP] -| beta-Lactam antibiotics
- H650_01335 [adeR]/H650_16940 [adeR] -> H650_01315 [adeB] (indirect effect)

Genes
- H650_23470: outer membrane phosphoporin protein E [K09476]
- H650_07110: outer membrane porin protein C [K09475]
- H650_21505: membrane protein [K09475]
- ampG (H650_20655): muropeptide transporter [K08218]
- H650_24635: beta-hexosaminidase [K01207; EC 3.2.1.52]
- H650_01745: peptide ABC transporter substrate-binding protein [K15580]
- H650_02080: peptide ABC transporter substrate-binding protein [K15580]
- H650_23640: ABC transporter substrate-binding protein [K15580]
- oppB (H650_01750): peptide ABC transporter permease [K15581]
- H650_01755: peptide ABC transporter permease [K15582]
- oppD (H650_01760): peptide ABC transporter ATP-binding protein [K15583]
- H650_01765: peptide ABC transporter ATP-binding protein [K10823]
- H650_03175: hypothetical protein [K17836; EC 3.5.2.6]
- H650_18475: acriflavine resistance protein E [K03585]
- H650_20915: multidrug transporter [K03585]
- H650_18470: multidrug transporter [K18138]
- H650_20910: multidrug transporter [K18138]
- H650_02220: HAE1 family transporter [K18139]
- H650_18465: multidrug transporter [K18139]
- H650_01340: hypothetical protein [K18143; EC 2.7.13.3]
- H650_01335: chemotaxis protein CheY [K18144]
- H650_16940: hypothetical protein [K18144]
- H650_01315: acriflavine resistance protein B [K18146]
- tolC (H650_11635): outer membrane channel protein [K12340]
- H650_15455: membrane protein [K12340]
- mrcA (H650_13380): penicillin-binding protein 1a [K05366; EC 2.4.99.28, 3.4.16.4]
- H650_22010: penicillin-binding protein 2 [K05515; EC 3.4.16.4]
- H650_19250: cell division protein FtsI [K03587; EC 3.4.16.4]
